Fatty acid biosynthesis in Spirochaeta coccoides (strain ATCC BAA-1237 / DSM 17374 / SPN1)
Subsystem of Path2Models BMID000000141180, a genome-scale metabolic model of Spirochaeta coccoides (strain ATCC BAA-1237 / DSM 17374 / SPN1). It holds 27 reactions and 13 genes.
The model assigns no subsystems; reactions are grouped by the KEGG pathway of their KEGG reaction, so a group may be only a fragment of its pathway. Arrows are two-way because the pipeline did not curate directions.

1. R07764, EC 4.2.1.134
   H2O + (2E)-Octadecenoyl-[acp] <=> 3-Hydroxyoctadecanoyl-[acp]  (intracellular)
   Genes: Spico_1559
   KEGG R07764

2. R07763, EC 1.1.1.100
   H(+) + 3-Oxostearoyl-[acp] + NADPH <=> 3-Hydroxyoctadecanoyl-[acp] + NADP(+)  (intracellular)
   Genes: Spico_0068 or Spico_1561
   KEGG R07763

3. (3R)-3-Hydroxypalmitoyl-[acyl-carrier-protein]:NADP+ oxidoreductase, EC 1.1.1.100, 2.3.1.85, 2.3.1.86
   H(+) + 3-oxopalmitoyl-[acyl-carrier protein] + NADPH <=> (3R)-3-Hydroxypalmitoyl-[acyl-carrier protein] + NADP(+)  (intracellular)
   Genes: Spico_0068 or Spico_1561
   KEGG R04543

4. (3R)-3-Hydroxypalmitoyl-[acyl-carrier-protein] hydro-lyase, EC 2.3.1.85, 2.3.1.86, 4.2.1.59, 4.2.1.61
   H2O + trans-Hexadec-2-enoyl-[acp] <=> (3R)-3-Hydroxypalmitoyl-[acyl-carrier protein]  (intracellular)
   Genes: Spico_1559
   KEGG R04544

5. (3R)-3-Hydroxytetradecanoyl-[acyl-carrier-protein]:NADP+ oxidoreductase, EC 1.1.1.100, 2.3.1.85, 2.3.1.86
   H(+) + 3-Oxotetradecanoyl-[acp] + NADPH <=> (3R)-3-Hydroxytetradecanoyl-[acyl-carrier protein] + NADP(+)  (intracellular)
   Genes: Spico_0068 or Spico_1561
   KEGG R04566

6. (3R)-3-Hydroxypalmitoyl-[acyl-carrier-protein] hydro-lyase, EC 2.3.1.85, 2.3.1.86, 4.2.1.59, 4.2.1.61
   H2O + trans-Tetradec-2-enoyl-[acp] <=> (3R)-3-Hydroxytetradecanoyl-[acyl-carrier protein]  (intracellular)
   Genes: Spico_1559
   KEGG R04568

7. (3R)-3-Hydroxydodecanoyl-[acyl-carrier-protein]:NADP+ oxidoreductase, EC 1.1.1.100, 2.3.1.85, 2.3.1.86
   H(+) + 3-Oxododecanoyl-[acp] + NADPH <=> (R)-3-Hydroxydodecanoyl-[acp] + NADP(+)  (intracellular)
   Genes: Spico_0068 or Spico_1561
   KEGG R04964

8. (3R)-3-Hydroxybutanoyl-[acyl-carrier-protein] hydro-lyase, EC 2.3.1.85, 2.3.1.86, 4.2.1.58, 4.2.1.59, 4.2.1.60, 4.2.1.61
   H2O + trans-Dodec-2-enoyl-[acp] <=> (R)-3-Hydroxydodecanoyl-[acp]  (intracellular)
   Genes: Spico_1559
   KEGG R04965

9. (3R)-3-Hydroxydecanoyl-[acyl-carrier-protein]:NADP+ oxidoreductase, EC 1.1.1.100, 2.3.1.85, 2.3.1.86
   H(+) + 3-Oxodecanoyl-[acp] + NADPH <=> (3R)-3-Hydroxydecanoyl-[acyl-carrier protein] + NADP(+)  (intracellular)
   Genes: Spico_0068 or Spico_1561
   KEGG R04534

10. (3R)-3-Hydroxybutanoyl-[acyl-carrier-protein] hydro-lyase, EC 2.3.1.85, 2.3.1.86, 4.2.1.58, 4.2.1.59, 4.2.1.60, 4.2.1.61
   H2O + trans-Dec-2-enoyl-[acp] <=> (3R)-3-Hydroxydecanoyl-[acyl-carrier protein]  (intracellular)
   Genes: Spico_1559
   KEGG R04535

11. (3R)-3-Hydroxyoctanoyl-[acyl-carrier-protein]:NADP+ oxidoreductase, EC 1.1.1.100, 2.3.1.85, 2.3.1.86
   H(+) + 3-Oxooctanoyl-[acp] + NADPH <=> (3R)-3-Hydroxyoctanoyl-[acyl-carrier protein] + NADP(+)  (intracellular)
   Genes: Spico_0068 or Spico_1561
   KEGG R04536

12. (3R)-3-Hydroxybutanoyl-[acyl-carrier-protein] hydro-lyase, EC 2.3.1.85, 2.3.1.86, 4.2.1.58, 4.2.1.59, 4.2.1.61
   H2O + trans-Oct-2-enoyl-[acp] <=> (3R)-3-Hydroxyoctanoyl-[acyl-carrier protein]  (intracellular)
   Genes: Spico_1559
   KEGG R04537

13. (3R)-3-Hydroxyhexanoyl-[acyl-carrier-protein]:NADP+ oxidoreductase, EC 1.1.1.100, 2.3.1.85, 2.3.1.86
   H(+) + 3-Oxohexanoyl-[acp] + NADPH <=> (R)-3-Hydroxyhexanoyl-[acp] + NADP(+)  (intracellular)
   Genes: Spico_0068 or Spico_1561
   KEGG R04953

14. (3R)-3-Hydroxybutanoyl-[acyl-carrier-protein] hydro-lyase, EC 2.3.1.85, 2.3.1.86, 4.2.1.58, 4.2.1.59
   H2O + trans-Hex-2-enoyl-[acp] <=> (R)-3-Hydroxyhexanoyl-[acp]  (intracellular)
   Genes: Spico_1559
   KEGG R04954

15. (3R)-3-Hydroxybutanoyl-[acyl-carrier protein]:NADP+ oxidoreductase, EC 1.1.1.100, 2.3.1.85, 2.3.1.86
   H(+) + acetoacetyl-[acyl-carrier protein] + NADPH <=> NADP(+) + (3R)-3-Hydroxybutanoyl-[acyl-carrier protein]  (intracellular)
   Genes: Spico_0068 or Spico_1561
   KEGG R04533

16. (3R)-3-Hydroxybutanoyl-[acyl-carrier-protein] hydro-lyase, EC 4.2.1.58, 4.2.1.59
   H2O + But-2-enoyl-[acyl-carrier protein] <=> (3R)-3-Hydroxybutanoyl-[acyl-carrier protein]  (intracellular)
   Genes: Spico_1559
   KEGG R04428

17. Palmitate:CoA ligase (AMP-forming), EC 6.2.1.12, 6.2.1.3
   diphosphate(3-) + AMP + palmitoyl-CoA <=> palmitate + CoA + ATP  (intracellular)
   Genes: Spico_0277 or Spico_0884 or Spico_0899 or Spico_0978
   KEGG R01280

18. R07762, EC 2.3.1.179, 2.3.1.199, 2.3.1.41
   CO(2) + 3-Oxostearoyl-[acp] + holo-[acyl-carrier protein] <=> carboxyacetyl-[acyl-carrier protein] + palmitoyl-[acyl-carrier protein]  (intracellular)
   Genes: Spico_1560
   KEGG R07762

19. Tetradecanoyl-[acyl-carrier protein]:malonyl-[acyl-carrier-protein] C-acyltransferase (decarboxylating), EC 2.3.1.179, 2.3.1.180, 2.3.1.41, 2.3.1.85, 2.3.1.86
   CO(2) + 3-oxopalmitoyl-[acyl-carrier protein] + holo-[acyl-carrier protein] <=> carboxyacetyl-[acyl-carrier protein] + myristoyl-[acyl-carrier protein]  (intracellular)
   Genes: Spico_1560
   KEGG R04968

20. dodecanoyl-[acyl-carrier-protein]:malonyl-[acyl-carrier-protein] C-acyltransferase (decarboxylating), EC 2.3.1.179, 2.3.1.180, 2.3.1.41, 2.3.1.85, 2.3.1.86
   CO(2) + 3-Oxotetradecanoyl-[acp] + holo-[acyl-carrier protein] <=> carboxyacetyl-[acyl-carrier protein] + a dodecanoyl-[acp]  (intracellular)
   Genes: Spico_1560
   KEGG R04726

21. Decanoyl-[acyl-carrier protein]:malonyl-[acyl-carrier-protein] C-acyltransferase (decarboxylating), EC 2.3.1.179, 2.3.1.180, 2.3.1.41, 2.3.1.85, 2.3.1.86
   CO(2) + 3-Oxododecanoyl-[acp] + holo-[acyl-carrier protein] <=> decanoyl-[acyl-carrier protein] + carboxyacetyl-[acyl-carrier protein]  (intracellular)
   Genes: Spico_1560
   KEGG R04963

22. Octanoyl-[acyl-carrier protein]:malonyl-[acyl-carrier-protein] C-acyltransferase (decarboxylating), EC 2.3.1.179, 2.3.1.180, 2.3.1.41, 2.3.1.85, 2.3.1.86
   CO(2) + 3-Oxodecanoyl-[acp] + holo-[acyl-carrier protein] <=> carboxyacetyl-[acyl-carrier protein] + octanoyl-[acyl-carrier protein]  (intracellular)
   Genes: Spico_1560
   KEGG R04960

23. hexanoyl-[acyl-carrier protein]:malonyl-[acyl-carrier-protein] C-acyltransferase (decarboxylating), EC 2.3.1.179, 2.3.1.180, 2.3.1.41, 2.3.1.85, 2.3.1.86
   CO(2) + 3-Oxooctanoyl-[acp] + holo-[acyl-carrier protein] <=> carboxyacetyl-[acyl-carrier protein] + Hexanoyl-[acp]  (intracellular)
   Genes: Spico_1560
   KEGG R04957

24. butyryl-[acyl-carrier protein]:malonyl-[acyl-carrier-protein] C-acyltransferase (decarboxylating), EC 2.3.1.179, 2.3.1.180, 2.3.1.41, 2.3.1.85, 2.3.1.86
   CO(2) + 3-Oxohexanoyl-[acp] + holo-[acyl-carrier protein] <=> carboxyacetyl-[acyl-carrier protein] + Butyryl-[acp]  (intracellular)
   Genes: Spico_1560
   KEGG R04952

25. Malonyl-CoA:[acyl-carrier-protein] S-malonyltransferase, EC 2.3.1.0, 2.3.1.39, 2.3.1.85, 2.3.1.86
   CoA + carboxyacetyl-[acyl-carrier protein] <=> malonyl-CoA(5-) + holo-[acyl-carrier protein]  (intracellular)
   Genes: Spico_1562
   KEGG R01626

26. Acyl-[acyl-carrier-protein]:malonyl-[acyl-carrier-protein] C-acyltransferase (decarboxylating), EC 2.3.1.179, 2.3.1.180, 2.3.1.41, 2.3.1.85, 2.3.1.86
   acetyl-[acyl-carrier protein] + carboxyacetyl-[acyl-carrier protein] <=> acetoacetyl-[acyl-carrier protein] + CO(2) + holo-[acyl-carrier protein]  (intracellular)
   Genes: Spico_1560
   KEGG R04355

27. Acetyl-CoA:carbon-dioxide ligase (ADP-forming), EC 6.4.1.2
   H(+) + malonyl-CoA(5-) + ADP + phosphate <=> acetyl-CoA(4-) + ATP + bicarbonate  (intracellular)
   Genes: Spico_1563 or Spico_1564 or Spico_1565 or Spico_1566
   KEGG R00742

Genes: Spico_1559, Spico_1560, Spico_0068, Spico_1561, Spico_1562, Spico_0277, Spico_0884, Spico_0899, Spico_0978, Spico_1563, Spico_1564, Spico_1565, Spico_1566